Sulfur metabolism in an organism or community that the file does not name
Subsystem of allOutput (diCenzo-GC/S_meliloti_pSymA_swapping), a genome-scale metabolic model of an organism or community that the file does not name. It holds 3 reactions and 3 genes.
The model file names no subsystems; reactions are grouped by the subsystem or pathway that their identifiers have in BiGG, VMH, KEGG or MetaCyc, so a group may be only a fragment of its pathway.

1. hydrogen-sulfide:NADP+ oxidoreductase (rxn00623_c0), EC 1.8.1.2, 1.8.2.2
   3 NADP + 3 H2O + H2S ⇌ 3 NADPH + 4 H+ + Sulfite  (cytosol)
   Genes: Annotated_BL225C.CDS.8243 and unknown gene

2. Sulfite:oxygen oxidoreductase (rxn00383), EC 1.8.3.1
   H2O + Sulfite + O2 ⇌ H+ + H2O2 + Sulfate  (cytosol)
   Genes: Annotated_BL225C.CDS.9794

3. adenosine 3',5'-bisphosphate,sulfite:oxidized-thioredoxin oxidoreductase (rxn05239_c0), EC 1.8.4.8
   trdrd + 3-phosphoadenylylsulfate → Sulfite + trdox + Adenosine 3-5-bisphosphate  (cytosol)
   Genes: Annotated_BL225C.CDS.7701 and Annotated_BL225C.CDS.7701

Genes: Annotated_BL225C.CDS.9794, Annotated_BL225C.CDS.8243, Annotated_BL225C.CDS.7701